One subsystem of ModelinRefCondition_sqdg180_c (bgoli/cbmpy-dev), a genome-scale metabolic model of an organism or community that the file does not name: 19 reactions.
The model file names no subsystems; reactions are grouped by the subsystem or pathway that their identifiers have in BiGG, VMH, KEGG or MetaCyc, so a group may be only a fragment of its pathway.

- alpha-D-Galactose 1-phosphate + UDPglucose <=> UDPgalactose + D-Glucose 1-phosphate in the cytosol. UDPglucose--hexose-1-phosphate uridylyltransferase (EC 2.7.7.12), no gene assigned.
- D-Glucose 1-phosphate <=> D-Glucose 6-phosphate in the cytosol. phosphoglucomutase (EC 5.4.2.2, 5.4.2.5, 5.4.2.8), no gene assigned.
- UDPglucose <=> UDPgalactose in the cytosol. UDPglucose 4-epimerase (EC 5.1.3.2), no gene assigned.
- H+ + NADH + L-Lactaldehyde <=> NAD+ + (S)-Propane-1,2-diol in the cytosol. lacaldehyde reductase (S-propane-1,2-diol forming) (EC 1.1.1.77), no gene assigned.
- ATP + D-Fructose => ADP + H+ + D-Fructose 6-phosphate in the cytosol. D-fructokinase // D-fructose(D-mannose)kinase // fructokinase // fructokinase (phosphorylating) (EC 2.7.1.1, 2.7.1.4), no gene assigned.
- D-Mannose 6-phosphate <=> D-Fructose 6-phosphate in the cytosol. mannose-6-phosphate isomerase (EC 5.3.1.8), no gene assigned.
- alpha-D-Ribose 1-phosphate <=> alpha-D-Ribose 5-phosphate in the cytosol. phosphopentomutase (EC 5.4.2, 5.4.2.2, 5.4.2.7), no gene assigned.
- H2O + 2-Phosphoglycolate => Phosphate + Glycolate in the cytosol. Phosphoglycolate phosphatase (EC 3.1.3.18), no gene assigned.
- D-Mannose 1-phosphate <=> D-Mannose 6-phosphate in the cytosol. phosphomannomutase (EC 5.4.2.8), no gene assigned.
- ATP + Deoxyribose => ADP + H+ + 2-Deoxy-D-ribose 5-phosphate in the cytosol. Deoxyribokinase (EC 2.7.1.15), no gene assigned.
- 2-Deoxy-D-ribose 5-phosphate => Acetaldehyde + Glyceraldehyde 3-phosphate in the cytosol. deoxyribose-phosphate aldolase (EC 4.1.2.4), no gene assigned.
- H+ + NADH + D-Glyceraldehyde <=> NAD+ + Glycerol in the cytosol. alcohol dehydrogenase (glycerol) (EC 1.1.1.21, 1.1.1.72), no gene assigned.
- NAD+ + Glycerol => H+ + NADH + Dihydroxyacetone in the cytosol. Glycerol dehydrogenase (EC 1.1.1.6), no gene assigned.
- ATP + Glycerol => ADP + H+ + Glycerol 3-phosphate in the cytosol. glycerol kinase (EC 2.7.1.30), no gene assigned.
- NAD+ + Glycerol 3-phosphate <=> H+ + NADH + Dihydroxyacetone phosphate in the cytosol. glycerol-3-phosphate dehydrogenase (NAD) (EC 1.1.1.94), no gene assigned.
- ATP + D-Tagatose 6-phosphate => ADP + H+ + D-Tagatose 1,6-biphosphate in the cytosol. Phosphofructokinase (2) (EC 2.7.1.11, 2.7.1.144, 2.7.1.56), no gene assigned.
- H2O + Cytidine => Cytosine + D-Ribose in the cytosol. Cytidine hydrolase (EC 3.2.2.3, 3.2.2.8), no gene assigned.
- ATP + D-Ribose => ADP + H+ + alpha-D-Ribose 5-phosphate in the cytosol. ribokinase (EC 2.7.1.15), no gene assigned.
- H+ + NADH + 2-Hydroxy-3-oxopropanoate <=> NAD+ + (R)-Glycerate in the cytosol. tartronate semialdehyde reductase (EC 1.1.1, 1.1.1.60), no gene assigned.

Subsystem: Alternate Carbon Metabolism